Tyrosine, Tryptophan, and Phenylalanine Metabolism in an organism or community that the file does not name
Subsystem of iEC1364_W_p_coumarate (ivanmm25/FLYCOP_tools), a genome-scale metabolic model of an organism or community that the file does not name. It holds 24 reactions and 26 genes.
The model file names no subsystems; reactions are grouped by the subsystem or pathway that their identifiers have in BiGG, VMH, KEGG or MetaCyc, so a group may be only a fragment of its pathway.

- H2O + Phosphoenolpyruvate + D-Erythrose 4-phosphate => Phosphate + 2-Dehydro-3-deoxy-D-arabino-heptonate 7-phosphate in the cytosol. 3-deoxy-D-arabino-heptulosonate 7-phosphate synthetase (EC 2.5.1.54), encoded by ECW_m2829 or ECW_m0809 or ECW_m1873.
- 2-Dehydro-3-deoxy-D-arabino-heptonate 7-phosphate => Phosphate + 3-Dehydroquinate in the cytosol. 3-dehydroquinate synthase (EC 4.2.3.4), encoded by ECW_m3644.
- 3-Dehydroquinate => H2O + 3-Dehydroshikimate in the cytosol. 3-dehydroquinate dehydratase, irreversible (EC 4.2.1.10), encoded by ECW_m1862.
- H+ + NADPH + 3-Dehydroshikimate <=> NADP+ + Shikimate in the cytosol. Shikimate dehydrogenase (EC 1.1.1.25, 1.1.1.282), encoded by ECW_m1861 or ECW_m3549.
- ATP + Shikimate => ADP + H+ + Shikimate 5-phosphate in the cytosol. Shikimate kinase (EC 2.7.1.71), encoded by ECW_m3645 or ECW_m0458.
- Phosphoenolpyruvate + Shikimate 5-phosphate <=> Phosphate + 5-O-(1-Carboxyvinyl)-3-phosphoshikimate in the cytosol. 3-phosphoshikimate 1-carboxyvinyltransferase (EC 2.5.1.19), encoded by ECW_m1018.
- 5-O-(1-Carboxyvinyl)-3-phosphoshikimate => Chorismate + Phosphate in the cytosol. Chorismate synthase (EC 4.2.3.5), encoded by ECW_m2518.
- L-Glutamine + Chorismate => L-Glutamate + H+ + Anthranilate + Pyruvate in the cytosol. Anthranilate synthase (EC 4.1.3.27), encoded by ECW_m1355 and ECW_m1356.
- Acetyl-CoA + Anthranilate => CoA + N-Acetylanthranilate in the cytosol. Acetyl-CoA:anthranilate acetyltransferase, encoded by ECW_m1591.
- Anthranilate + 5-Phospho-alpha-D-ribose 1-diphosphate => Diphosphate + N-(5-Phospho-D-ribosyl)anthranilate in the cytosol. Anthranilate phosphoribosyltransferase (EC 2.4.2.18), encoded by ECW_m1355.
- N-(5-Phospho-D-ribosyl)anthranilate => 1-(2-Carboxyphenylamino)-1-deoxy-D-ribulose 5-phosphate in the cytosol. Phosphoribosylanthranilate isomerase (irreversible) (EC 5.3.1.24), encoded by ECW_m1354.
- H+ + 1-(2-Carboxyphenylamino)-1-deoxy-D-ribulose 5-phosphate => H2O + CO2 + C'-(3-Indolyl)-glycerol 3-phosphate in the cytosol. Indole-3-glycerol-phosphate synthase (EC 4.1.1.48), encoded by ECW_m1354.
- L-Serine + C'-(3-Indolyl)-glycerol 3-phosphate => H2O + L-Tryptophan + Glyceraldehyde 3-phosphate in the cytosol. Tryptophan synthase (indoleglycerol phosphate) (EC 4.2.1.20), encoded by ECW_m1352 and ECW_m1353.
- H2O + L-Tryptophan <=> Ammonium + Pyruvate + Indole in the cytosol. Tryptophanase (L-tryptophan) (EC 4.1.99.1), encoded by ECW_m4007.
- L-Serine + Indole => H2O + L-Tryptophan in the cytosol. Tryptophan synthase (indole) (EC 4.2.1.122, 4.2.1.20), encoded by ECW_m1352 and ECW_m1353.
- C'-(3-Indolyl)-glycerol 3-phosphate => Glyceraldehyde 3-phosphate + Indole in the cytosol. Tryptophan synthase (indoleglycerol phosphate) (EC 4.1.2.8, 4.2.1.20), encoded by ECW_m1352 and ECW_m1353.
- L-Phenylalanine + 2-Oxoglutarate <=> L-Glutamate + Phenylpyruvate in the cytosol. Phenylalanine transaminase (EC 2.6.1.1, 2.6.1.5, 2.6.1.57), encoded by ECW_m4419 or ECW_m1038 or ECW_m4069.
- L-Tyrosine + 2-Oxoglutarate <=> L-Glutamate + 3-(4-Hydroxyphenyl)pyruvate in the cytosol. Tyrosine transaminase (EC 2.6.1.1, 2.6.1.5, 2.6.1.57), encoded by ECW_m4419 or ECW_m1038.
- Chorismate => Prephenate in the cytosol. Chorismate mutase (EC 5.4.99.5), encoded by ECW_m2827 or ECW_m2828.
- NAD+ + Prephenate => NADH + CO2 + 3-(4-Hydroxyphenyl)pyruvate in the cytosol. Prephenate dehydrogenase (EC 1.3.1.12), encoded by ECW_m2828.
- H+ + Prephenate => H2O + CO2 + Phenylpyruvate in the cytosol. Prephenate dehydratase (EC 4.2.1.51, 4.2.1.91), encoded by ECW_m2827.
- NAD+ + Quinate <=> NADH + 2 H+ + 3-Dehydroquinate in the cytosol. Quinate dehydrogenase (EC 1.1.1.24, 1.1.1.282), encoded by ECW_m1861.
- H2O + Phosphotyrosine => Phosphate + L-Tyrosine in the periplasm. Phospho-L-tyrosine phosphatase (periplasmic), encoded by ECW_m4420.
- H2O + Indole 3 acetamide => Ammonium + Indole 3 acetate in the cytosol. Amidase (EC 3.5.1.4), encoded by ECW_m0680 or ECW_m0976.